Transport in an organism or community that the file does not name
Subsystem of GFM_TBepimetabat4208_SEED_model (celawson87/reverseEcology), a genome-scale metabolic model of an organism or community that the file does not name. It holds 54 reactions and 43 genes.
The model file names no subsystems; reactions are grouped by the subsystem or pathway that their identifiers have in BiGG, VMH, KEGG or MetaCyc, so a group may be only a fragment of its pathway.

- ATP [cytosol_0] + H2O [cytosol_0] + met-L-ala-L [extracellular_0] => H+ [cytosol_0] + Phosphate [cytosol_0] + ADP [cytosol_0] + met-L-ala-L [cytosol_0]. Dipeptide transport via ABC system (met-ala) (EC 3.A.1.5.-), encoded by kb|g.236069.CDS.93.
- ATP [cytosol_0] + H2O [cytosol_0] + L-Valine [extracellular_0] => H+ [cytosol_0] + Phosphate [cytosol_0] + ADP [cytosol_0] + L-Valine [cytosol_0]. L-Valine-ABC transport (EC 3.6.3.22), encoded by kb|g.236069.CDS.142 or (kb|g.236069.CDS.144 or kb|g.236069.CDS.226) or (kb|g.236069.CDS.227 or kb|g.236069.CDS.141) or (kb|g.236069.CDS.143 or kb|g.236069.CDS.225).
- ATP [cytosol_0] + H2O [cytosol_0] + Ala-Leu [extracellular_0] => H+ [cytosol_0] + Phosphate [cytosol_0] + ADP [cytosol_0] + Ala-Leu [cytosol_0]. Dipeptide transport via ABC system (ala-leu) (EC 3.6.3.23, 3.A.1.5.-), encoded by kb|g.236069.CDS.93.
- ATP [cytosol_0] + H2O [cytosol_0] + Thyminose [extracellular_0] => H+ [cytosol_0] + Phosphate [cytosol_0] + Thyminose [cytosol_0] + ADP [cytosol_0]. Deoxyribose transport via ABC system (EC 3.6.3.17), encoded by unknown gene and kb|g.236069.CDS.478 and kb|g.236069.CDS.477 and unknown gene.
- ATP [cytosol_0] + Gly-Cys [extracellular_0] + H2O [cytosol_0] => Gly-Cys [cytosol_0] + Phosphate [cytosol_0] + ADP [cytosol_0]. Gly-Cys ABC transporters (EC 3.A.1.5.-), encoded by kb|g.236069.CDS.93.
- 2 H+ [extracellular_0] + NADP [cytosol_0] + NADH [cytosol_0] <=> 2 H+ [cytosol_0] + NAD [cytosol_0] + NADPH [cytosol_0]. NAD(P) transhydrogenase (EC 1.6.1.1), encoded by kb|g.236069.CDS.689 and (kb|g.236069.CDS.691 or kb|g.236069.CDS.690).
- ATP [cytosol_0] + H2O [cytosol_0] + Vitamin B12 [extracellular_0] => H+ [cytosol_0] + Phosphate [cytosol_0] + Vitamin B12 [cytosol_0] + ADP [cytosol_0]. Vitamin ABC transport, encoded by unknown genes and kb|g.236069.CDS.540.
- 2 H+ [cytosol_0] + 0.5 O2 [cytosol_0] + Menaquinol 8 [cytosol_0] => 2 H+ [extracellular_0] + H2O [cytosol_0] + Menaquinone 8 [cytosol_0]. cytochrome oxidase bd (menaquinol-8: 2 protons), encoded by (kb|g.236069.CDS.266 or kb|g.236069.CDS.31) or kb|g.236069.CDS.265.
- ATP [cytosol_0] + H2O [cytosol_0] + Gly-Tyr [extracellular_0] => Phosphate [cytosol_0] + ADP [cytosol_0] + Gly-Tyr [cytosol_0]. Gly-Try ABC transporters (EC 3.A.1.5.-), encoded by kb|g.236069.CDS.93.
- 4.5 H+ [cytosol_0] + Ubiquinone-8 [cytosol_0] + NADH [cytosol_0] <=> 3.5 H+ [extracellular_0] + Ubiquinol-8 [cytosol_0] + NAD [cytosol_0]. NADH dehydrogenase (ubiquinone-8 & 3.5 protons) (EC 1.6.5.3), encoded by kb|g.236069.CDS.413 and kb|g.236069.CDS.412 and kb|g.236069.CDS.414 and kb|g.236069.CDS.667 and kb|g.236069.CDS.900 and kb|g.236069.CDS.903 and kb|g.236069.CDS.897 and unknown gene and kb|g.236069.CDS.411 and kb|g.236069.CDS.901 and kb|g.236069.CDS.902 and kb|g.236069.CDS.898 and kb|g.236069.CDS.896 and kb|g.236069.CDS.899.
- ATP [cytosol_0] + Glycerol-3-phosphate [extracellular_0] + H2O [cytosol_0] => H+ [cytosol_0] + Glycerol-3-phosphate [cytosol_0] + Phosphate [cytosol_0] + ADP [cytosol_0]. sn-Glycerol ABC transport (EC 3.6.3.20, 7.6.2.j), encoded by kb|g.236069.CDS.372.
- H+ [extracellular_0] + K+ [cytosol_0] <=> H+ [cytosol_0] + K+ [extracellular_0]. potassium transport out via proton antiport (EC 2.A.37.-.-), encoded by kb|g.236069.CDS.321 or kb|g.236069.CDS.322.
- ATP [cytosol_0] + H2O [cytosol_0] + Cys-Gly [extracellular_0] => H+ [cytosol_0] + Phosphate [cytosol_0] + ADP [cytosol_0] + Cys-Gly [cytosol_0]. Dipeptide transport via ABC system (cgly) (EC 3.6.3.23, 3.A.1.5.-), encoded by kb|g.236069.CDS.93.
- ATP [cytosol_0] + H2O [cytosol_0] + ala-L-glu-L [extracellular_0] => H+ [cytosol_0] + Phosphate [cytosol_0] + ADP [cytosol_0] + ala-L-glu-L [cytosol_0]. Dipeptide transport via ABC system (ala-glu) (EC 3.A.1.5.-), encoded by kb|g.236069.CDS.93.
- gly-asp-L [extracellular_0] + ATP [cytosol_0] + H2O [cytosol_0] => H+ [cytosol_0] + gly-asp-L [cytosol_0] + Phosphate [cytosol_0] + ADP [cytosol_0]. Dipeptide transport via ABC system (gly-asp) (EC 3.6.3.23), encoded by kb|g.236069.CDS.93.
- 2.5 H+ [cytosol_0] + Ubiquinol-8 [cytosol_0] + 0.5 O2 [cytosol_0] => 2.5 H+ [extracellular_0] + H2O [cytosol_0] + Ubiquinone-8 [cytosol_0]. cytochrome oxidase bo3 (ubiquinol-8: 2.5 protons), encoded by unknown genes and kb|g.236069.CDS.265 and (kb|g.236069.CDS.266 or kb|g.236069.CDS.31) and unknown gene.
- 6 H+ [cytosol_0] + 2 Cytochrome c2+ [cytosol_0] + 0.5 O2 [cytosol_0] <=> 4 H+ [extracellular_0] + H2O [cytosol_0] + 2 Cytochrome c3+ [cytosol_0]. cytochrome-c oxidase (H+/e- = 2) (EC 1.9.3.1), encoded by unknown gene and kb|g.236069.CDS.263 and (kb|g.236069.CDS.270 or kb|g.236069.CDS.794) and (kb|g.236069.CDS.271 or kb|g.236069.CDS.795).
- ATP [cytosol_0] + H2O [cytosol_0] + Ala-His [extracellular_0] => H+ [cytosol_0] + Phosphate [cytosol_0] + Ala-His [cytosol_0] + ADP [cytosol_0]. Dipeptide transport via ABC system (ala-his) (EC 3.6.3.23, 3.A.1.5.-), encoded by kb|g.236069.CDS.93.
- ATP [cytosol_0] + Gly-Leu [extracellular_0] + H2O [cytosol_0] => Gly-Leu [cytosol_0] + Phosphate [cytosol_0] + ADP [cytosol_0]. Gly-Leu ABC transporters (EC 3.A.1.5.-), encoded by kb|g.236069.CDS.93.
- ATP [cytosol_0] + H2O [cytosol_0] + ala-L-asp-L [extracellular_0] => H+ [cytosol_0] + Phosphate [cytosol_0] + ADP [cytosol_0] + ala-L-asp-L [cytosol_0]. Dipeptide transport via ABC system (ala-asp) (EC 3.6.3.23, 3.A.1.5.-), encoded by kb|g.236069.CDS.93.
- ATP [cytosol_0] + H2O [cytosol_0] + Ala-Gln [extracellular_0] => H+ [cytosol_0] + Phosphate [cytosol_0] + ADP [cytosol_0] + Ala-Gln [cytosol_0]. Dipeptide transport via ABC system (ala-gln) (EC 3.6.3.23, 3.A.1.5.-), encoded by kb|g.236069.CDS.93.
- ATP [cytosol_0] + H2O [cytosol_0] + L-Isoleucine [extracellular_0] => H+ [cytosol_0] + Phosphate [cytosol_0] + ADP [cytosol_0] + L-Isoleucine [cytosol_0]. L-Isoleucine-ABC transport (EC 3.6.3.22), encoded by kb|g.236069.CDS.142 or (kb|g.236069.CDS.144 or kb|g.236069.CDS.226) or (kb|g.236069.CDS.143 or kb|g.236069.CDS.225) or (kb|g.236069.CDS.227 or kb|g.236069.CDS.141).
- D-Glucose [extracellular_0] + ATP [cytosol_0] + H2O [cytosol_0] => D-Glucose [cytosol_0] + H+ [cytosol_0] + Phosphate [cytosol_0] + ADP [cytosol_0]. D-Glucose-ABC transport (EC 7.5.2.-), encoded by unknown gene and kb|g.236069.CDS.428 and unknown gene.
- NH3 [extracellular_0] <=> NH3 [cytosol_0]. Ammonia transport via diffusion, encoded by kb|g.236069.CDS.153.
- ATP [cytosol_0] + H2O [cytosol_0] + L-Arabinose [extracellular_0] => H+ [cytosol_0] + Phosphate [cytosol_0] + L-Arabinose [cytosol_0] + ADP [cytosol_0]. L-Arabinose-ABC transport, encoded by unknown gene and kb|g.236069.CDS.428 and unknown gene.
- ATP [cytosol_0] + H2O [cytosol_0] + L-Leucine [extracellular_0] => H+ [cytosol_0] + Phosphate [cytosol_0] + ADP [cytosol_0] + L-Leucine [cytosol_0]. L-Leucine-ABC transport (EC 3.6.3.22), encoded by kb|g.236069.CDS.142 or (kb|g.236069.CDS.144 or kb|g.236069.CDS.226) or (kb|g.236069.CDS.143 or kb|g.236069.CDS.225) or (kb|g.236069.CDS.227 or kb|g.236069.CDS.141).
- ATP [cytosol_0] + H2O [cytosol_0] + Fe2+ [extracellular_0] => H+ [cytosol_0] + Phosphate [cytosol_0] + Fe2+ [cytosol_0] + ADP [cytosol_0]. iron (II) transport via ABC system, encoded by unknown gene.
- Cl- [extracellular_0] <=> Cl- [cytosol_0]. chlorideion transport out via diffusion, encoded by unknown gene.
- ATP [cytosol_0] + H2O [cytosol_0] + BIOT [extracellular_0] => H+ [cytosol_0] + Phosphate [cytosol_0] + BIOT [cytosol_0] + ADP [cytosol_0]. Biotin ABC transporter, encoded by kb|g.236069.CDS.894.
- ATP [cytosol_0] + H2O [cytosol_0] + gly-glu-L [extracellular_0] => H+ [cytosol_0] + Phosphate [cytosol_0] + gly-glu-L [cytosol_0] + ADP [cytosol_0]. Dipeptide transport via ABC system (gly-glu), encoded by kb|g.236069.CDS.93.
- H+ [extracellular_0] + Mn2+ [extracellular_0] => H+ [cytosol_0] + Mn2+ [cytosol_0]. manganese transport in via proton symport (EC 2.A.55.-.-), encoded by kb|g.236069.CDS.13.
- ATP [cytosol_0] + H2O [cytosol_0] + Gly-Gln [extracellular_0] => H+ [cytosol_0] + Phosphate [cytosol_0] + ADP [cytosol_0] + Gly-Gln [cytosol_0]. Dipeptide transport via ABC system (gly-gln) (EC 3.6.3.23, 3.A.1.5.-), encoded by kb|g.236069.CDS.93.
- gly-asn-L [extracellular_0] + ATP [cytosol_0] + H2O [cytosol_0] => H+ [cytosol_0] + gly-asn-L [cytosol_0] + Phosphate [cytosol_0] + ADP [cytosol_0]. Dipeptide transport via ABC system (gly-asn) (EC 3.A.1.5.-), encoded by kb|g.236069.CDS.93.
- Cytosine [extracellular_0] + H+ [extracellular_0] <=> Cytosine [cytosol_0] + H+ [cytosol_0]. cytosine transport in via proton symport, encoded by kb|g.236069.CDS.792.
- H+ [extracellular_0] + Sulfate [extracellular_0] <=> H+ [cytosol_0] + Sulfate [cytosol_0]. sulfate transport in via proton symport (EC 2.A.53.-.-), encoded by unknown gene.
- ATP [cytosol_0] + H2O [cytosol_0] + L-alanylglycine [extracellular_0] => H+ [cytosol_0] + Phosphate [cytosol_0] + L-alanylglycine [cytosol_0] + ADP [cytosol_0]. Dipeptide transport via ABC system (ala-gly) (EC 3.6.3.23, 3.A.1.5.-), encoded by kb|g.236069.CDS.93.
- ATP [cytosol_0] + H2O [cytosol_0] + Cbl [extracellular_0] => H+ [cytosol_0] + Phosphate [cytosol_0] + Cbl [cytosol_0] + ADP [cytosol_0]. Cob(1)alamin transport via ABC system (EC 3.6.3.33), encoded by unknown genes and kb|g.236069.CDS.540.
- H+ [extracellular_0] + Thiamin [extracellular_0] <=> H+ [cytosol_0] + Thiamin [cytosol_0]. Thiamine transport in via proton symport, encoded by kb|g.236069.CDS.792.
- ATP [cytosol_0] + Gly-Met [extracellular_0] + H2O [cytosol_0] => H+ [cytosol_0] + Gly-Met [cytosol_0] + Phosphate [cytosol_0] + ADP [cytosol_0]. Dipeptide transport via ABC system (gly-met) (EC 3.6.3.23, 3.A.1.5.-), encoded by kb|g.236069.CDS.93.
- Uracil [extracellular_0] + H+ [extracellular_0] <=> Uracil [cytosol_0] + H+ [cytosol_0]. Uracil ion-coupled transport (EC 2.A.40.-.-), encoded by kb|g.236069.CDS.792.
- ATP [cytosol_0] + Maltose [extracellular_0] + H2O [cytosol_0] => H+ [cytosol_0] + Maltose [cytosol_0] + Phosphate [cytosol_0] + ADP [cytosol_0]. Maltose-ABC transport (EC 3.6.3.18, 3.6.3.19, 3.A.1.1.-), encoded by unknown gene and kb|g.236069.CDS.428 and unknown gene.
- Gly-Phe [extracellular_0] + ATP [cytosol_0] + H2O [cytosol_0] => Gly-Phe [cytosol_0] + Phosphate [cytosol_0] + ADP [cytosol_0]. Gly-Phe ABC transporters (EC 3.A.1.5.-), encoded by kb|g.236069.CDS.93.
- Urea [extracellular_0] <=> Urea [cytosol_0]. Urea transport via facilitate diffusion, encoded by unknown gene.
- ATP [cytosol_0] + H2O [cytosol_0] + Vitamin B12r [extracellular_0] => H+ [cytosol_0] + Phosphate [cytosol_0] + Vitamin B12r [cytosol_0] + ADP [cytosol_0]. Cobalamin uptake in via ABC transport (EC 3.6.3.33), encoded by unknown genes and kb|g.236069.CDS.540.
- ATP [cytosol_0] + H2O [cytosol_0] + ala-L-Thr-L [extracellular_0] => H+ [cytosol_0] + Phosphate [cytosol_0] + ala-L-Thr-L [cytosol_0] + ADP [cytosol_0]. Dipeptide transport via ABC system (ala-thr) (EC 3.A.1.5.-), encoded by kb|g.236069.CDS.93.
- ATP [cytosol_0] + gly-pro-L [extracellular_0] + H2O [cytosol_0] => H+ [cytosol_0] + gly-pro-L [cytosol_0] + Phosphate [cytosol_0] + ADP [cytosol_0]. Dipeptide transport via ABC system (gly-pro-L) (EC 3.A.1.5.-), encoded by kb|g.236069.CDS.93.
- Allantoin [extracellular_0] + H+ [extracellular_0] <=> Allantoin [cytosol_0] + H+ [cytosol_0]. allantoin transport in via proton symport, encoded by kb|g.236069.CDS.792.
- ATP [cytosol_0] + H2O [cytosol_0] + Mg [extracellular_0] => H+ [cytosol_0] + Phosphate [cytosol_0] + ADP [cytosol_0] + Mg [cytosol_0]. magnesium transport via ABC system (EC 3.6.3.2, 7.2.2.m), encoded by unknown gene.
- fe3 [extracellular_0] + ATP [cytosol_0] + H2O [cytosol_0] => fe3 [cytosol_0] + H+ [cytosol_0] + Phosphate [cytosol_0] + ADP [cytosol_0]. Fe3+-ABC transport (EC 3.6.3.30, 7.2.2.e), encoded by unknown gene.
- H2O [cytosol_0] => H2O [extracellular_0]. H2Ot5, encoded by unknown gene.
- CO2 [extracellular_0] <=> CO2 [cytosol_0]. CO2 transport via diffusion, encoded by unknown gene.
- O2 [extracellular_0] <=> O2 [cytosol_0]. O2 transport via diffusion, encoded by unknown gene.
- D-Ribose [extracellular_0] + ATP [cytosol_0] + H2O [cytosol_0] => H+ [cytosol_0] + D-Ribose [cytosol_0] + Phosphate [cytosol_0] + ADP [cytosol_0]. D-Ribose ABC transport (EC 3.6.3.17), encoded by unknown gene and kb|g.236069.CDS.478 and kb|g.236069.CDS.477 and unknown gene.
- D-Ribose [cytosol_0] + ATP [cytosol_0] + H2O [cytosol_0] => H+ [cytosol_0] + D-Ribose [extracellular_0] + Phosphate [cytosol_0] + ADP [cytosol_0]. D-ribose transport out via ABC system (EC 3.A.1.2.-), encoded by unknown gene and kb|g.236069.CDS.478 and kb|g.236069.CDS.477 and unknown gene.